Generated by homology with MetaCyc database (JunGeng/Microbiota-D3): toxoflavin biosynthesis
Organism: an organism or community that the file does not name
4 reactions and 3 genes.

- GTP + 3 H2O → 2,5-diamino-6-(5-phospho-D-ribosylamino)pyrimidin-4(3H)-one + formate + diphosphate + 2 H+ in the system. GTP cyclohydrolase II (EC 3.5.4.25), encoded by YP_007823410.1. Rhea 23705; KEGG R00425.
- 2,5-diamino-6-(5-phospho-D-ribosylamino)pyrimidin-4(3H)-one + H+ + H2O → ammonium + 5-amino-6-(5-phospho-D-ribosylamino)uracil in the system. diaminohydroxyphosphoribosylaminopyrimidine deaminase (EC 3.5.4.26), encoded by YP_007823408.1. Rhea 21869; KEGG R03459.
- 5-amino-6-(5-phospho-D-ribosylamino)uracil + NADPH + H+ → 5-amino-6-(5-phospho-D-ribitylamino)uracil + NADP+ in the system. 5-amino-6-(5-phosphoribosylamino)uracil reductase (EC 1.1.1.193), encoded by YP_007823408.1. Rhea 17847; KEGG R03458.
- 5-amino-6-(5-phospho-D-ribitylamino)uracil + H2O → 5-amino-6-(D-ribitylamino)uracil + phosphate in the system. 5-amino-6-(5-phospho-D-ribitylamino)uracil phosphatase (EC 3.1.3.104), encoded by YP_007824252.1. Rhea 25198; KEGG R07280.

Genes: YP_007823410.1, YP_007824252.1, YP_007823408.1